A KEGG organism pathway
Organism: Salmonella enterica subsp. enterica serovar Typhimurium DT104 (Prokaryotes > Bacteria > Enterobacteria > Salmonella)
Derived from the reference map by orthology, which does not show that the pathway is active here.

[Reactions]
Benzoyl phosphate => Benzoate. Benzoyl phosphate + H2O <=> Benzoate + Orthophosphate (R01421, EC 3.6.1.7). Catalysed by acylphosphatase: DT104_10661.
Phenol => 4-Hydroxybenzoate. 4-Hydroxybenzoate <=> Phenol + CO2 (R01238, EC 4.1.1.61). Catalysed by vanillate/4-hydroxybenzoate decarboxylase subunit C: DT104_29201; flavin prenyltransferase: ubiX (DT104_24121), DT104_29191; vanillate/4-hydroxybenzoate decarboxylase subunit D: DT104_29211.
3-Hydroxy-5-oxohexanoate => 3-Hydroxy-5-oxohexanoyl-CoA. 3-Hydroxy-5-oxohexanoate + Acetyl-CoA <=> 3-Hydroxy-5-oxohexanoyl-CoA + Acetate (R07832, EC 2.8.3.8). Catalysed by acetate CoA-transferase: DT104_13351.

Name of this pathway: Aminobenzoate degradation - Salmonella enterica subsp. enterica serovar Typhimurium DT104
KEGG pathway send00627
Class: Metabolism > Xenobiotics biodegradation and metabolism
